Pathway: Glycerophospholipid metabolism - Arthrobacter sp. YC-RL1
KEGG pathway ary00564
Organism: Arthrobacter sp. YC-RL1 (Prokaryotes > Bacteria > Actinomycetota > Arthrobacter)
Projected from a reference pathway through KEGG orthologs, so not all of it need apply to this organism.
Class: Metabolism > Lipid metabolism

Reactions
* Phosphatidate => CDP-diacylglycerol. CTP + Phosphatidate <=> Diphosphate + CDP-diacylglycerol (R01799, EC 2.7.7.41). Catalysed by phosphatidate cytidylyltransferase: ATC04_13340.
* 1,2-Diacyl-sn-glycerol => Phosphatidate. ATP + 1,2-Diacyl-sn-glycerol <=> ADP + Phosphatidate (R02240, EC 2.7.1.107). Catalysed by diacylglycerol kinase (ATP): ATC04_00315, ATC04_07105.
* sn-Glycero-3-phosphocholine => sn-Glycerol 3-phosphate + Choline. sn-Glycero-3-phosphocholine + H2O <=> Choline + sn-Glycerol 3-phosphate (R01030, EC 3.1.4.46). Catalysed by glycerophosphoryl diester phosphodiesterase: ATC04_00450, ATC04_09070, ATC04_16005, ATC04_17190.
* sn-Glycerol 3-phosphate <=> Glycerone phosphate. sn-Glycerol 3-phosphate + NAD+ <=> Glycerone phosphate + NADH + H+ (R00842, EC 1.1.1.94). Catalysed by glycerol-3-phosphate dehydrogenase (NAD(P)+): ATC04_10665.
* 1-Acyl-sn-glycerol 3-phosphate => Phosphatidate. Phosphatidate + CoA <=> 1-Acyl-sn-glycerol 3-phosphate + Acyl-CoA (R02241, EC 2.3.1.51). Catalysed by 1-acyl-sn-glycerol-3-phosphate acyltransferase: ATC04_08175, ATC04_12185.
* sn-Glycerol 3-phosphate <=> Glycerone phosphate. sn-Glycerol 3-phosphate + NADP+ <=> Glycerone phosphate + NADPH + H+ (R00844, EC 1.1.1.94). Catalysed by glycerol-3-phosphate dehydrogenase (NAD(P)+): ATC04_10665.
* sn-Glycerol 3-phosphate <=> Glycerone phosphate. sn-Glycerol 3-phosphate + FAD <=> Glycerone phosphate + FADH2 (R00848, EC 1.1.5.3). Catalysed by glycerol-3-phosphate dehydrogenase: ATC04_09340.
* sn-Glycerol 3-phosphate => CDP-glycerol. CTP + sn-Glycerol 3-phosphate <=> Diphosphate + CDP-glycerol (R00856, EC 2.7.7.39). Catalysed by glycerol-3-phosphate cytidylyltransferase: ATC04_10580, ATC04_10890.
* sn-Glycero-3-phosphoethanolamine => Ethanolamine + sn-Glycerol 3-phosphate. sn-Glycero-3-phosphoethanolamine + H2O <=> Ethanolamine + sn-Glycerol 3-phosphate (R01470, EC 3.1.4.46). Catalysed by glycerophosphoryl diester phosphodiesterase: ATC04_00450, ATC04_09070, ATC04_16005, ATC04_17190.
* CDP-diacylglycerol => Phosphatidylglycerophosphate. CDP-diacylglycerol + sn-Glycerol 3-phosphate <=> CMP + Phosphatidylglycerophosphate (R01801, EC 2.7.8.5). Catalysed by CDP-diacylglycerol---glycerol-3-phosphate 3-phosphatidyltransferase: ATC04_12680.
* Phosphatidylglycerol => Cardiolipin. 2 Phosphatidylglycerol <=> Cardiolipin + Glycerol (R07390, EC 2.7.8.-). Catalysed by cardiolipin synthase A/B: ATC04_04910, ATC04_10435.
